One subsystem of 638_or_mb1_mdr_rdr_dp_mb2_lib_bz_fix (emmaatlls/git_repository_emma), a genome-scale metabolic model of an organism or community that the file does not name: 100 reactions and 5 genes.
The model file names no subsystems; reactions are grouped by the subsystem or pathway that their identifiers have in BiGG, VMH, KEGG or MetaCyc, so a group may be only a fragment of its pathway.

- L-alanine-D-glutamate-meso-2,6-diaminoheptanedioate [extracellular space] <-> L-alanine-D-glutamate-meso-2,6-diaminoheptanedioate [periplasm]. LalaDgluMdap (tripeptide) transport via diffusion (extracellular to periplasm), no gene assigned.
- 4-Aminobutanoate [extracellular space] <-> 4-Aminobutanoate [periplasm]. 4-aminobutyrate transport via diffusion (extracellular to periplasm), no gene assigned.
- N-Acetyl-D-glucosamine [extracellular space] <-> N-Acetyl-D-glucosamine [periplasm]. N-Acetyl-D-glucosamine transport via diffusion (extracellular to periplasm), no gene assigned.
- O-Acetyl-L-serine [extracellular space] <-> O-Acetyl-L-serine [periplasm]. O-Acetyl-L-serine transport via diffusion (extracellular to periplasm), no gene assigned.
- Acetate [extracellular space] <-> Acetate [periplasm]. Acetate transport via diffusion (extracellular to periplasm), encoded by PIEJJB_02456.
- Adenine [extracellular space] <-> Adenine [periplasm]. Adenine transport via diffusion (extracellular to periplasm), no gene assigned.
- Agmatine [extracellular space] <-> Agmatine [periplasm]. Agmatine transport via diffusion (extracellular to periplasm), no gene assigned.
- L-Alanine [extracellular space] <-> L-Alanine [periplasm]. L-alanine transport via diffusion (extracellular to periplasm), no gene assigned.
- N-Acetyl-D-glucosamine(anhydrous)N-Acetylmuramic acid [extracellular space] <-> N-Acetyl-D-glucosamine(anhydrous)N-Acetylmuramic acid [periplasm]. GlcNAc-anhMurNAc transport via diffusion (extracellular to periplasm), no gene assigned.
- Arbutin [extracellular space] -> Arbutin [periplasm]. Arbutin transport via diffusion (extracellular to periplasm), no gene assigned.
- Arsenite [extracellular space] <-> Arsenite [periplasm]. Arsenite transport via diffusion (extracellular to periplasm), no gene assigned.
- L-Aspartate [extracellular space] <-> L-Aspartate [periplasm]. L-aspartate transport via diffusion (extracellular to periplasm), no gene assigned.
- Beta-Alanine [extracellular space] <-> Beta-Alanine [periplasm]. Beta-alanine transport via diffusion (extracellular to periplasm), no gene assigned.
- Butanesulfonate [extracellular space] <-> Butanesulfonate [periplasm]. Butanesulfonate transport via diffusion (extracellular to periplasm), encoded by PIEJJB_02456.
- Butyrate (n-C4:0) [extracellular space] <-> Butyrate (n-C4:0) [periplasm]. Butyrate transport via diffusion (extracellular to periplasm), encoded by PIEJJB_02456.
- Calcium [extracellular space] <-> Calcium [periplasm]. Calcium (Ca+2) transport via diffusion (extracellular to periplasm) (EC 3.6.3.8), encoded by PIEJJB_02456.
- Cadmium [extracellular space] <-> Cadmium [periplasm]. Cadmium (Cd+2) transport via diffusion (extracellular to periplasm), encoded by PIEJJB_02456.
- N,N'-diacetylchitobiose [extracellular space] <-> N,N'-diacetylchitobiose [periplasm]. Chitobiose transport via diffusion (extracellular to periplasm), no gene assigned.
- Chloride [extracellular space] <-> Chloride [periplasm]. Chloride (Cl-1) transport via diffusion (extracellular to periplasm), encoded by PIEJJB_02456.
- Chloramphenicol [extracellular space] <-> Chloramphenicol [periplasm]. Chloramphenicol transport via diffusion (extracellular to periplasm), no gene assigned.
- CO2 [extracellular space] <-> CO2 [periplasm]. CO2 transport via diffusion (extracellular to periplasm), encoded by PIEJJB_02456 (can also be spontaneous).
- Co2+ [extracellular space] <-> Co2+ [periplasm]. Cobalt (Co+2) transport via diffusion (extracellular to periplasm), encoded by PIEJJB_02456.
- L-Carnitine [extracellular space] <-> L-Carnitine [periplasm]. L-carnitine transport via diffusion (extracellular to periplasm), no gene assigned.
- Copper [extracellular space] <-> Copper [periplasm]. Copper (Cu+2) transport via diffusion (extracellular to periplasm), encoded by PIEJJB_02456.
- Hydrogen cyanide [extracellular space] <-> Hydrogen cyanide [periplasm]. Cyanide transport via diffusion (extracellular to periplasm), no gene assigned.
- Decanoate (n-C10:0) [extracellular space] <-> Decanoate (n-C10:0) [periplasm]. Decanoate transport via diffusion (extracellular to periplasm), no gene assigned.
- Ethanolamine [extracellular space] <-> Ethanolamine [periplasm]. Ethanolamine transport via diffusion (extracellular), no gene assigned.
- Ethanesulfonate [extracellular space] <-> Ethanesulfonate [periplasm]. Ethanesulfonate transport via diffusion (extracellular to periplasm), encoded by PIEJJB_02456.
- Ethanol [extracellular space] <-> Ethanol [periplasm]. Ethanol transport via diffusion (extracellular to periplasm), encoded by PIEJJB_02456.
- Fe2+ [extracellular space] <-> Fe2+ [periplasm]. Iron (II) transport via diffusion (extracellular to periplasm), encoded by PIEJJB_01075 or PIEJJB_02456.
- Iron (Fe3+) [extracellular space] <-> Iron (Fe3+) [periplasm]. Iron (III) transport via diffusion (extracellular to periplasm), encoded by PIEJJB_02456.
- Formate [extracellular space] <-> Formate [periplasm]. Formate transport via diffusion (extracellular to periplasm), encoded by PIEJJB_02456.
- D-Fructose [extracellular space] <-> D-Fructose [periplasm]. D-fructose transport via diffusion (extracellular to periplasm), no gene assigned.
- Sn-Glycero-3-phosphocholine [extracellular space] <-> Sn-Glycero-3-phosphocholine [periplasm]. Glycero-3-phosphocholine transport via diffusion (extracellular to periplasm), no gene assigned.
- Sn-Glycero-3-phosphoethanolamine [extracellular space] <-> Sn-Glycero-3-phosphoethanolamine [periplasm]. Glycero-3-phosphoethanolamine transport via diffusion (extracellular to periplasm), no gene assigned.
- Glycerophosphoglycerol [extracellular space] <-> Glycerophosphoglycerol [periplasm]. Glycerophoglycerol transport via diffusion (extracellular to periplasm), no gene assigned.
- D-Galacturonate [extracellular space] <-> D-Galacturonate [periplasm]. D-galacturonate transport via diffusion (extracellular to periplasm), encoded by PIEJJB_02456.
- D-Glucuronate [extracellular space] <-> D-Glucuronate [periplasm]. D-glucuronat transport via diffusion (extracellular to periplasm), encoded by PIEJJB_02456.
- L-Glutamine [extracellular space] <-> L-Glutamine [periplasm]. L-glutamine transport via diffusion (extracellular to periplasm), no gene assigned.
- Glycine betaine [extracellular space] <-> Glycine betaine [periplasm]. Glycine betaine transport via diffusion (extracellular to periplasm), no gene assigned.
- Glycerol [extracellular space] <-> Glycerol [periplasm]. Glycerol transport via diffusion (extracellular to periplasm), encoded by PIEJJB_02456.
- Hydrogen peroxide [extracellular space] <-> Hydrogen peroxide [periplasm]. Hydrogen peroxide transport via diffusion (external), spontaneous (no gene).
- H2O [extracellular space] <-> H2O [periplasm]. H2O transport via diffusion (extracellular to periplasm), encoded by PIEJJB_02456 or PIEJJB_02845 (can also be spontaneous).
- Hydrogen [extracellular space] <-> Hydrogen [periplasm]. Hydrogen transport via diffusion (extracellular to periplasm), encoded by PIEJJB_02456 or PIEJJB_02752.
- L-Histidine [extracellular space] <-> L-Histidine [periplasm]. L-histidine transport via diffusion (extracellular to periplasm), no gene assigned.
- L-Homoserine [extracellular space] <-> L-Homoserine [periplasm]. L-homoserine transport via diffusion (extracellular to periplasm), no gene assigned.
- Hexanoate (n-C6:0) [extracellular space] <-> Hexanoate (n-C6:0) [periplasm]. Hexanoate transport via diffusion (extracellular to periplasm), no gene assigned.
- Hypoxanthine [extracellular space] <-> Hypoxanthine [periplasm]. Hypoxanthine transport via diffusion (extracellular to periplasm), encoded by PIEJJB_02456.
- H+ [extracellular space] <-> H+ [periplasm]. Proton transport via diffusion (extracellular to periplasm), encoded by PIEJJB_02456.
- L-Isoleucine [extracellular space] <-> L-Isoleucine [periplasm]. L-isoleucine transport via diffusion (extracellular to periplasm), encoded by PIEJJB_02456.
- Indole [extracellular space] <-> Indole [periplasm]. Indole transport via diffusion (extracellular to periplasm), no gene assigned.
- Isethionic acid [extracellular space] <-> Isethionic acid [periplasm]. Isethionate transport via diffusion (extracellular to periplasm), encoded by PIEJJB_02456.
- Potassium [extracellular space] <-> Potassium [periplasm]. Potassium transport via diffusion (extracellular to periplasm), encoded by PIEJJB_02456.
- L-alanine-L-glutamate [extracellular space] <-> L-alanine-L-glutamate [periplasm]. L-alanyl-L-glutamate transport via diffusion (extracellular to periplasm), no gene assigned.
- L-Leucine [extracellular space] <-> L-Leucine [periplasm]. L-leucine transport via diffusion (extracellular to periplasm), encoded by PIEJJB_02456.
- L-Lysine [extracellular space] <-> L-Lysine [periplasm]. L-lysine transport via diffusion (extracellular to periplasm), encoded by PIEJJB_02456.
- D-Mannose [extracellular space] <-> D-Mannose [periplasm]. D-mannose transport via diffusion (extracellular to periplasm), no gene assigned.
- Melibiose [extracellular space] <-> Melibiose [periplasm]. Melibiose transport via diffusion (extracellular to periplasm), no gene assigned.
- Methanol [extracellular space] <-> Methanol [periplasm]. Methanol transport via diffusion (extracellular to periplasm), encoded by PIEJJB_02456 (can also be spontaneous).
- Magnesium [extracellular space] <-> Magnesium [periplasm]. Magnesium (Mg+2) transport via diffusion (extracellular to periplasm), encoded by PIEJJB_02456.
- D-Mannitol [extracellular space] <-> D-Mannitol [periplasm]. Mannitol transport via diffusion (extracellular to periplasm), no gene assigned.
- Manganese [extracellular space] <-> Manganese [periplasm]. Manganese (Mn+2) transport via diffusion (extracellular to periplasm), encoded by PIEJJB_02456.
- Molybdate [extracellular space] <-> Molybdate [periplasm]. Molybdate transport via diffusion (extracellular to periplasm), encoded by PIEJJB_02456.
- Methanesulfonate [extracellular space] <-> Methanesulfonate [periplasm]. Methanesulfonate transport via diffusion (extracellular to periplasm), encoded by PIEJJB_02456.
- Sodium [extracellular space] <-> Sodium [periplasm]. Sodium transport via diffusion (extracellular to periplasm), encoded by PIEJJB_02456.
- Ammonium [extracellular space] <-> Ammonium [periplasm]. Ammonia transport via diffusion (extracellular to periplasm), encoded by PIEJJB_02456 (can also be spontaneous).
- Nickel [extracellular space] <-> Nickel [periplasm]. Nickel transport via diffusion (extracellular to periplasm), encoded by PIEJJB_02456.
- NMN [extracellular space] <-> NMN [periplasm]. NMN transport via diffusion (extracellular to periplasm), no gene assigned.
- Nitrite [extracellular space] <-> Nitrite [periplasm]. Nitrite transport via diffusion (extracellular to periplasm), encoded by PIEJJB_02456.
- Nitrate [extracellular space] <-> Nitrate [periplasm]. Nitrate transport via diffusion (extracellular to periplasm), encoded by PIEJJB_02456.
- O2 [extracellular space] <-> O2 [periplasm]. Oxygen transport via diffusion (extracellular to periplasm), spontaneous (no gene).
- Octanoate (n-C8:0) [extracellular space] <-> Octanoate (n-C8:0) [periplasm]. Octanoate transport via diffusion (extracellular to periplasm), no gene assigned.
- Ornithine [extracellular space] <-> Ornithine [periplasm]. Ornithine transport via diffusion (extracellular to periplasm), no gene assigned.
- Phenylacetaldehyde [extracellular space] <-> Phenylacetaldehyde [periplasm]. Phenethylacetaldehyde transport via diffusion (extracellular to periplasm), no gene assigned.
- Phenethylamine [extracellular space] <-> Phenethylamine [periplasm]. Phenethylamine transport via diffusion (extracellular to periplasm), no gene assigned.
- Phosphate [extracellular space] <-> Phosphate [periplasm]. Phosphate transport via diffusion (extracellular to periplasm), encoded by PIEJJB_02456.
- Propionate (n-C3:0) [extracellular space] <-> Propionate (n-C3:0) [periplasm]. Propionate transport via diffusion, encoded by PIEJJB_02456.
- L-Prolinylglycine [extracellular space] <-> L-Prolinylglycine [periplasm]. L-Prolinylglycine transport via diffusion (extracellular to periplasm), no gene assigned.
- L-Proline [extracellular space] <-> L-Proline [periplasm]. L-proline transport via diffusion (extracellular to periplasm), no gene assigned.
- Pyruvate [extracellular space] <-> Pyruvate [periplasm]. Pyruvate transport via diffusion (extracellular to periplasm), encoded by PIEJJB_02456.
- D-Ribose [extracellular space] <-> D-Ribose [periplasm]. Ribose transport via diffusion (extracellular to periplasm), no gene assigned.
- Selenate [extracellular space] <-> Selenate [periplasm]. Selenate transport via diffusion (extracellular to periplasm), no gene assigned.
- L-Serine [extracellular space] <-> L-Serine [periplasm]. L-serine transport via diffusion (extracellular to periplasm), no gene assigned.
- Shikimate [extracellular space] <-> Shikimate [periplasm]. Shikimate transport via diffusion (extracellular to periplasm), no gene assigned.
- Selenite [extracellular space] <-> Selenite [periplasm]. Selenite transport via diffusion (extracellular to periplasm), no gene assigned.
- Sulfite [extracellular space] <-> Sulfite [periplasm]. Sulfite transport via diffusion (extracellular to periplasm), encoded by PIEJJB_02456.
- Sulfate [extracellular space] <-> Sulfate [periplasm]. Sulfate transport via diffusion (extracellular to periplasm), encoded by PIEJJB_00054 or PIEJJB_02456.
- Sucrose [extracellular space] <-> Sucrose [periplasm]. Sucrose transport transport via diffusion (extracellular to periplasm), no gene assigned.
- Sulfoacetate [extracellular space] <-> Sulfoacetate [periplasm]. Sulfoaceate transport via diffusion (extracellular to periplasm), encoded by PIEJJB_02456.
- D-Tagatose [extracellular space] <-> D-Tagatose [periplasm]. D Tagatose transport via diffusion extracellular to periplasm, no gene assigned.
- Taurine [extracellular space] <-> Taurine [periplasm]. Taurine transport via diffusion (extracellular to periplasm), encoded by PIEJJB_02456.
- Thiocyanate [extracellular space] <-> Thiocyanate [periplasm]. Thiocyanate transport via diffusion (extracellular to periplasm), no gene assigned.
- Trehalose [extracellular space] <-> Trehalose [periplasm]. Trehalose transport via diffusion (extracellular to periplasm), no gene assigned.
- Thiosulfate [extracellular space] <-> Thiosulfate [periplasm]. Thiosulfate transport via diffusion (extracellular to periplasm), encoded by PIEJJB_02456.
- Tetracycline [extracellular space] <-> Tetracycline [periplasm]. Tetracycline transport via diffusion (extracellular to periplasm), no gene assigned.
- UMP [extracellular space] <-> UMP [periplasm]. UMP transport via diffusion (extracellular to periplasm), no gene assigned.
- Uracil [extracellular space] <-> Uracil [periplasm]. Uracil transport via diffusion (extracellular to periplasm), no gene assigned.
- L-Valine [extracellular space] <-> L-Valine [periplasm]. L-valine transport via diffusion (extracellular to periplasm), encoded by PIEJJB_02456.
- D-Xylose [extracellular space] <-> D-Xylose [periplasm]. D-xylose transport via diffusion (extracellular to periplasm), no gene assigned.
- Zinc [extracellular space] <-> Zinc [periplasm]. Zinc (Zn+2) transport via diffusion (extracellular to periplasm), encoded by PIEJJB_02456.

Subsystem: Transport, Outer Membrane Porin